Path2Models BMID000000142633: Polyketide sugar unit biosynthesis
Organism: Mannheimia haemolytica USDA-ARS-USMARC-185
1 reaction and 1 gene.
The model assigns no subsystems; reactions are grouped by the KEGG pathway of their KEGG reaction, so a group may be only a fragment of its pathway. Arrows are two-way because the pipeline did not curate directions.

- H2O + dTDP-4-dehydro-6-deoxy-alpha-D-glucose ⇌ dTDP-alpha-D-glucose in the intracellular. dTDPglucose 4,6-hydro-lyase (EC 4.2.1.46), encoded by D648_4370.